Lysine biosynthesis in Acutalibacter muris KB18
Subsystem of EMBL GEMs Acutalibacter muris KB18, a genome-scale metabolic model of Acutalibacter muris KB18. It holds 3 reactions and 1 gene.
The model file names no subsystems; reactions are grouped by the subsystem or pathway that their identifiers have in BiGG, VMH, KEGG or MetaCyc, so a group may be only a fragment of its pathway.

1. L-2,3,4,5-tetrahydrodipicolinate N2-acetyltransferase, EC 2.3.1.89
   Acetyl-CoA + H2O + 2,3,4,5-Tetrahydrodipicolinate -> CoA + N-Acetyl-L-2-amino-6-oxopimelate  (cytosol)

2. E N-acetyl-L,L-diaminopimelate aminotransferase, EC 2.6.1.-
   L-Glutamate + N-Acetyl-L-2-amino-6-oxopimelate <-> 2-Oxoglutarate + N6-Acetyl-LL-2,6-diaminoheptanedioate  (cytosol)
   Genes: WP_066533502.1

3. N-acetyl-L,L-diaminopimelate deacetylase, EC 3.5.1.47
   H2O + N6-Acetyl-LL-2,6-diaminoheptanedioate <-> LL-2,6-Diaminoheptanedioate + Acetate  (cytosol)